One subsystem of Path2Models BMID000000141640, a genome-scale metabolic model of Serratia symbiotica str. 'Cinara cedri': 15 reactions and 11 genes.
The model assigns no subsystems; reactions are grouped by the KEGG pathway of their KEGG reaction, so a group may be only a fragment of its pathway. Arrows are two-way because the pipeline did not curate directions.

1. protoheme IX farnesyltransferase, EC 2.5.1.-
   H2O + heme b + Farnesyl diphosphate ⇌ diphosphate(3-) + ferroheme o  (intracellular)
   Genes: SCc_475
   KEGG R07411

2. L-glutamate:tRNA(Glu) ligase (AMP-forming), EC 6.1.1.17, 6.1.1.24
   ATP + L-glutamate + tRNA(Glu) ⇌ diphosphate(3-) + AMP + L-glutamyl-tRNA(Glu)  (intracellular)
   Genes: SCc_317
   KEGG R05578

3. protoheme ferro-lyase (protoporphyrin-forming), EC 4.99.1.1
   2 H(+) + heme b ⇌ Fe(2+) + Protoporphyrin  (intracellular)
   Genes: SCc_363
   KEGG R00310

4. S-Adenosyl-L-methionine:uroporphyrin-III C-methyltransferase, EC 4.99.1.4
   H(+) + 2 H(+) + siroheme ⇌ Fe(2+) + sirohydrochlorin  (intracellular)
   Genes: SCc_157
   KEGG R02864

5. S-Adenosyl-L-methionine:uroporphyrin-III C-methyltransferase, EC 1.3.1.76, 2.1.1.107
   H(+) + NADH(2-) + sirohydrochlorin ⇌ NAD(+) + dihydrosirohydrochlorin  (intracellular)
   Genes: SCc_157
   KEGG R03947

6. S-adenosyl-L-methionine:uroporphyrin-III C-methyltransferase, EC 2.1.1.107
   H(+) + 2 S-adenosyl-L-homocysteine + dihydrosirohydrochlorin ⇌ 2 S-adenosyl-L-methionine + uroporphyrinogen III(8-)  (intracellular)
   Genes: SCc_157
   KEGG R03194

7. coproporphyrinogen-III:S-adenosyl-L-methionine oxidoreductase(decarboxylating), EC 1.3.99.22
   2 CO(2) + 2 5'-deoxyadenosine + protoporphyrinogen(2-) + 2 L-methionine zwitterion ⇌ 2 S-adenosyl-L-methionine + coproporphyrinogen III(4-)  (intracellular)
   Genes: SCc_022 or SCc_333
   KEGG R06895

8. Coproporphyrinogen:oxygen oxidoreductase(decarboxylating), EC 1.3.3.3
   2 H(+) + dioxygen + coproporphyrinogen III(4-) ⇌ 2 CO(2) + 2 H2O + protoporphyrinogen(2-)  (intracellular)
   Genes: SCc_333 or SCc_022
   KEGG R03220

9. Uroporphyrinogen-III carboxy-lyase, EC 4.1.1.37
   4 H(+) + uroporphyrinogen III(8-) ⇌ 4 CO(2) + coproporphyrinogen III(4-)  (intracellular)
   Genes: SCc_719
   KEGG R03197

10. Uroporphyrinogen I carboxy-lyase, EC 4.1.1.37
   4 H(+) + uroporphyrinogen I ⇌ 4 CO(2) + coproporphyrinogen I  (intracellular)
   Genes: SCc_719
   KEGG R04972

11. protoporphyrinogen IX:menaquinone oxidoreductase, EC 1.3.5.3
   Protoporphyrin + 3 Menaquinol ⇌ protoporphyrinogen(2-) + 3 Menaquinone  (intracellular)
   Genes: SCc_013
   KEGG R09489

12. protoporphyrinogen-IX:oxygen oxidoreductase, EC 1.3.3.4
   3 hydrogen peroxide + Protoporphyrin ⇌ protoporphyrinogen(2-) + 3 dioxygen  (intracellular)
   Genes: SCc_013
   KEGG R03222

13. Hydroxymethylbilane hydro-lyase(cyclizing), EC 4.2.1.75
   H2O + uroporphyrinogen III(8-) ⇌ preuroporphyrinogen(8-)  (intracellular)
   Genes: SCc_680
   KEGG R03165

14. porphobilinogen:(4-[2-carboxyethyl]-3-[carboxymethyl]pyrrol-2-yl)methyltransferase (hydrolysing), EC 2.5.1.61, 4.2.1.24, 4.3.1.8
   H2O + 4 porphobilinogen(1-) ⇌ 4 NH4(+) + preuroporphyrinogen(8-)  (intracellular)
   Genes: SCc_681
   KEGG R00084

15. NADH:cob(III)alamine oxidoreductase, EC 1.16.1.3
   H(+) + 2 H2O + NAD(+) + 2 cob(II)alamin ⇌ 2 H(+) + NADH(2-) + 2 hydroxocobalamin  (intracellular)
   Genes: SCc_011
   KEGG R00097

Genes: SCc_022, SCc_333, SCc_011, SCc_475, SCc_363, SCc_719, SCc_680, SCc_157, SCc_681, SCc_317, SCc_013

Subsystem: Porphyrin and chlorophyll metabolism